One subsystem of Model Exported from COBRA Toolbox (emilpaulitz/PCM), a genome-scale metabolic model of an organism or community that the file does not name: 5 reactions and 2 genes.

- 2 H+, proton + Chorismate -> Isochorismate in the chloroplast. chorismate hydroxymutase, encoded by ATJea_1G27540.
- Isochorismate -> 2 H+, proton + Chorismate in the chloroplast. chorismate hydroxymutase (reversible), encoded by ATJea_1G27540.
- 2 H+, proton + Chorismate -> Isochorismate in the chloroplast. chorismate hydroxymutase, encoded by ATJea_1G67050.
- Isochorismate -> 2 H+, proton + Chorismate in the chloroplast. chorismate hydroxymutase (reversible), encoded by ATJea_1G67050.
- Isochorismate [chloroplast] -> Isochorismate [cytosol]. Isochorismate transporter, precursor for SA production, no gene assigned.

Subsystem: Salicylic acid biosynthesis